One subsystem of AGORA2 Streptococcus mutans TCI 177, a genome-scale metabolic model of Streptococcus mutans TCI 177, version 2.01: 17 reactions and 20 genes.

1. 5aizc decarboxylase, EC 4.1.1.21
   5-amino-1-(5-phospho-D-ribosyl)imidazole-4-carboxylate + proton -> 5-amino-1-(5-phospho-D-ribosyl)imidazole + Carbon dioxide  (cytosol)
   Genes: (K9C_RS0100240 and K9C_RS0100235) or K9C_RS0100240 or K9C_RS0100235

2. 5-Hydroxyisourate amidohydrolase
   5-Hydroxyisourate + Water <-> 5-Hydroxy-2-oxo-4-ureido-2,5-dihydro-1H-imidazole-5-carboxylate + proton  (cytosol)
   Genes: K9C_RS0105455 or WP_002263270.1

3. Adenosine Deaminase, EC 3.5.4.4
   Adenosine + Water + proton -> Inosine + Ammonium  (cytosol)
   Genes: WP_032497965.1 or K9C_RS0105820

4. Purine-Nucleoside Phosphorylase (Inosine), EC 2.4.2.1, 2.4.2.15
   Inosine + hydrogenphosphate <-> Hypoxanthine + alpha-D-Ribose 1-phosphate  (cytosol)
   Genes: (K9C_RS0105520 or K9C_RS0105530) or (WP_002263785.1 or WP_002264102.1 or WP_002289755.1)

5. Purine-Nucleoside Phosphorylase (Deoxyinosine), EC 2.4.2.1, 2.4.2.4
   Deoxyinosine + hydrogenphosphate <-> 2-Deoxy-D-ribose 1-phosphate + Hypoxanthine  (cytosol)
   Genes: (K9C_RS0105520 or K9C_RS0105530) or (WP_002289755.1 or WP_002264102.1 or WP_002263785.1)

6. Purine-Nucleoside Phosphorylase (Deoxyadenosine), EC 2.4.2.1
   2-deoxyadenosine + hydrogenphosphate <-> 2-Deoxy-D-ribose 1-phosphate + Adenine  (cytosol)
   Genes: (K9C_RS0105520 or K9C_RS0105530) or (WP_002289755.1 or WP_002264102.1 or WP_002263785.1)

7. Purine-Nucleoside Phosphorylase (Deoxyguanosine), EC 2.4.2.1, 2.4.2.4
   Deoxyguanosine + hydrogenphosphate <-> 2-Deoxy-D-ribose 1-phosphate + Guanine  (cytosol)
   Genes: (K9C_RS0105520 or K9C_RS0105530) or (WP_002263785.1 or WP_002289755.1 or WP_002264102.1)

8. Guanine Deaminase, EC 3.5.4.3
   Guanine + Water + proton -> Ammonium + Xanthine  (cytosol)
   Genes: WP_032497965.1 or K9C_RS0105820

9. Xanthine hydrolysis
   Water + Xanthine <-> 5-Ureido-4-imidazole carboxylate + proton  (cytosol)
   Genes: K9C_RS0105475

10. 5-Ureido-4-imidazole carboxylate hydrolase
   5-Ureido-4-imidazole carboxylate + Water + 2 proton <-> 4-Amino-5-imidazolecarboxylic acid + Carbon dioxide + Ammonium  (cytosol)
   Genes: K9C_RS0101125 or WP_002273609.1

11. Xanthine phosphoribosyltransferase, reversible, EC 2.4.2.22, 2.4.2.8
   Diphosphate + Xanthosine 5-phosphate <-> 5-Phospho-alpha-D-ribose 1-diphosphate + Xanthine  (cytosol)
   Genes: K9C_RS0100060 or hpt

12. Purine-Nucleoside Phosphorylase (Guanosine), EC 2.4.2.1, 2.4.2.15
   Guanosine + hydrogenphosphate <-> Guanine + alpha-D-Ribose 1-phosphate  (cytosol)
   Genes: (K9C_RS0105530 or K9C_RS0105520) or (WP_002289755.1 or WP_002264102.1 or WP_002263785.1)

13. Purine nucleoside:orthophosphate ribosyltransferase
   Nebularine + hydrogenphosphate <-> Purine + alpha-D-Ribose 1-phosphate  (cytosol)
   Genes: WP_002263785.1 or WP_002264102.1 or WP_002289755.1

14. Urate-3-ribonucleoside:orthophosphate D-ribosyltransferase
   hydrogenphosphate + Urate-3-ribonucleoside <-> alpha-D-Ribose 1-phosphate + Urate  (cytosol)
   Genes: K9C_RS0105060 or WP_019321236.1

15. N-Formiminoglycine hydroxylase
   N-Formimidoylglycine <-> 4-Imidazolone + Water + proton  (cytosol)
   Genes: K9C_RS0105475

16. 5-Nucleotidase (IMP), EC 3.1.3.5, 3.1.3.99
   Water + IMP -> Inosine + hydrogenphosphate  (cytosol)
   Genes: WP_032525270.1 or K9C_RS0105450

17. Ureidoglycine aminohydrolase, EC 3.5.3.26
   Water + Ureidoglycine <-> Ammonium + (-)-Ureidoglycolate  (cytosol)
   Genes: K9C_RS0101125 or WP_002273609.1

Subsystem: Purine catabolism